Cardiolipin Biosynthesis CL(16:0/16:0/18:1(11Z)/18:2(9Z,12Z)) (SMP0098271, PW099294)

Organism: Drosophila melanogaster
Category: Metabolic

Description
Cardiolipin (CL) is an important component of the inner mitochondrial membrane where it constitutes about 20% of the total lipid composition. It is essential for the optimal function of numerous enzymes that are involved in mitochondrial energy metabolism (Wikipedia). Cardiolipin biosynthesis occurs mainly in the mitochondria, but there also exists an alternative synthesis route for CDP-diacylglycerol that takes place in the endoplasmic reticulum. This second route may supplement this pathway. All membrane-localized enzymes are coloured dark green in the image. First, dihydroxyacetone phosphate (or glycerone phosphate) from glycolysis is used by the cytosolic enzyme glycerol-3-phosphate dehydrogenase [NAD(+)] to synthesize sn-glycerol 3-phosphate. Second, the mitochondrial outer membrane enzyme glycerol-3-phosphate acyltransferase esterifies an acyl-group to the sn-1 position of sn-glycerol 3-phosphate to form 1-acyl-sn-glycerol 3-phosphate (lysophosphatidic acid or LPA). Third, the enzyme 1-acyl-sn-glycerol-3-phosphate acyltransferase converts LPA into phosphatidic acid (PA or 1,2-diacyl-sn-glycerol 3-phosphate) by esterifying an acyl-group to the sn-2 position of the glycerol backbone. PA is then transferred to the inner mitochondrial membrane to continue cardiolipin synthesis. Fourth, magnesium-dependent phosphatidate cytidylyltransferase catalyzes the conversion of PA into CDP-diacylglycerol. Fifth, CDP-diacylglycerol--glycerol-3-phosphate 3-phosphatidyltransferase synthesizes phosphatidylglycerophosphate (PGP). Sixth, phosphatidylglycerophosphatase and protein-tyrosine phosphatase dephosphorylates PGP to form phosphatidylglycerol (PG). Last, cardiolipin synthase catalyzes the synthesis of cardiolipin by transferring a phosphatidyl group from a second CDP-diacylglycerol to PG. It requires a divalent metal cation cofactor.

Reactions and transport
1. NADH + Dihydroxyacetone phosphate + Hydrogen Ion => NAD + Glycerol 3-phosphate; catalyst: Glycerol-3-phosphate dehydrogenase [NAD(+)], cytoplasmic (Gpdh)
2. Palmityl-CoA + Glycerol 3-phosphate => Coenzyme A + LPA(16:0/0:0); catalyst: BcDNA.GH07066 (mino)
3. Palmityl-CoA + LPA(16:0/0:0) => Coenzyme A + PA(16:0/16:0); catalyst: 1-acyl-sn-glycerol-3-phosphate acyltransferase (Agpat1)
4. Transport: PA(16:0/16:0) [Mitochondrial Outer Membrane] => PA(16:0/16:0) [Mitochondrial Inner Membrane]
5. Cytidine triphosphate + PA(16:0/16:0) => Pyrophosphate + CDP-DG(16:0/16:0); catalyst: Phosphatidate cytidylyltransferase (CdsA-RA); EC 2.7.7.41
6. Glycerol 3-phosphate + CDP-DG(16:0/16:0) => Cytidine monophosphate + PGP(16:0/16:0); catalyst: CDP-diacylglycerol--glycerol-3-phosphate 3-phosphatidyltransferase (PL D); EC 2.7.8.5
7. Water + PGP(16:0/16:0) => PG(16:0/16:0) + Phosphate; catalyst: Phosphatidylglycerophosphatase and protein-tyrosine phosphatase 1 (PTPMT1)
8. PG(16:0/16:0) + CDP-DG(18:1(11Z)/18:2(9Z,12Z)) => Cytidine monophosphate + CL(16:0/16:0/18:1(11Z)/18:2(9Z,12Z)); catalyst: Probable cardiolipin synthase (CMP-forming) (CLS)

Linked pathways
Glycolysis via Dihydroxyacetone phosphate

Proteins
Phosphatidate cytidylyltransferase (CdsA-RA, B6IDT4); BcDNA.GH07066 (mino, Q9Y137); 1-acyl-sn-glycerol-3-phosphate acyltransferase (Agpat1, Q9VYJ4); Glycerol-3-phosphate dehydrogenase [NAD(+)], cytoplasmic (Gpdh, Q9VML0); CDP-diacylglycerol--glycerol-3-phosphate 3-phosphatidyltransferase (PL D, Q9VE36); Phosphatidylglycerophosphatase and protein-tyrosine phosphatase 1 (PTPMT1, Q9VCI6); Probable cardiolipin synthase (CMP-forming) (CLS, Q9VBN4)

Metabolites
CDP-DG(16:0/16:0); CDP-DG(18:1(11Z)/18:2(9Z,12Z)); CL(16:0/16:0/18:1(11Z)/18:2(9Z,12Z)); Coenzyme A; Cytidine monophosphate; Cytidine triphosphate; Dihydroxyacetone phosphate; Glycerol 3-phosphate; Hydrogen Ion; LPA(16:0/0:0); NAD; NADH; PA(16:0/16:0); PG(16:0/16:0); PGP(16:0/16:0); Palmityl-CoA; Phosphate; Pyrophosphate; Water